KBase model GCF_000017865.1: Pyrimidine metabolism
Organism: Pseudothermotoga lettingae TMO
48 reactions and 31 genes.
The model file names no subsystems; reactions are grouped by the subsystem or pathway that their identifiers have in BiGG, VMH, KEGG or MetaCyc, so a group may be only a fragment of its pathway.

- ATP + CMP + H+ ⇌ ADP + CDP in the cytosol. ATP:CMP phosphotransferase (EC 2.7.4.14, 2.7.4.25), encoded by TLET_RS08475.
- ATP + H+ + dCMP ⇌ ADP + dCDP in the cytosol. ATP:dCMP phosphotransferase (EC 2.7.4.14, 2.7.4.25), encoded by TLET_RS08475.
- dCTP + Cytidine ⇌ CMP + H+ + dCDP in the cytosol. dCTP:cytidine 5'-phosphotransferase (EC 2.7.1.48), encoded by TLET_RS07140.
- Uridine + dCTP ⇌ H+ + UMP + dCDP in the cytosol. dCTP:uridine 5'-phosphotransferase (EC 2.7.1.48), encoded by TLET_RS07140.
- dATP + Uridine ⇌ H+ + UMP + dADP in the cytosol. dATP:uridine 5'-phosphotransferase (EC 2.7.1.48), encoded by TLET_RS07140.
- H2O + UDP-glucose ⇌ 2 H+ + Glucose-1-phosphate + UMP in the cytosol. UDP-glucose glucophosphohydrolase (EC 3.6.1.45, 3.6.1.8, 3.6.1.9), encoded by TLET_RS04450.
- Uridine + TTP ⇌ H+ + UMP + dTDP in the cytosol. dTTP:uridine 5'-phosphotransferase (EC 2.7.1.48), encoded by TLET_RS07140.
- H2O + UMP → Phosphate + Uridine in the cytosol. Uridine 5'-monophosphate phosphohydrolase (EC 3.1.3.5), encoded by TLET_RS03630 and TLET_RS04450.
- UTP + Uridine ⇌ UDP + H+ + UMP in the cytosol. UTP:uridine 5'-phosphotransferase (EC 2.7.1.48), encoded by TLET_RS07140.
- dGTP + Uridine ⇌ H+ + UMP + dGDP in the cytosol. dGTP:uridine 5'-phosphotransferase (EC 2.7.1.48), encoded by TLET_RS07140.
- GTP + Uridine ⇌ GDP + H+ + UMP in the cytosol. GTP:uridine 5'-phosphotransferase (EC 2.7.1.48), encoded by TLET_RS07140 or TLET_RS02640.
- ATP + Uridine ⇌ ADP + H+ + UMP in the cytosol. ATP:uridine 5'-phosphotransferase (EC 2.7.1.48), encoded by TLET_RS07140 or TLET_RS02640.
- Uridine + dUTP ⇌ H+ + UMP + dUDP in the cytosol. dUTP:uridine 5'-phosphotransferase (EC 2.7.1.48), encoded by TLET_RS07140.
- ITP + Uridine ⇌ H+ + IDP + UMP in the cytosol. ITP:uridine 5'-phosphotransferase (EC 2.7.1.48), encoded by TLET_RS07140 or TLET_RS02640.
- ITP + Cytidine ⇌ CMP + H+ + IDP in the cytosol. ITP:cytidine 5'-phosphotransferase (EC 2.7.1.48), encoded by TLET_RS08475.
- ATP + H+ + UMP → ADP + UDP in the cytosol. ATP:UMP phosphotransferase (EC 2.7.4.14, 2.7.4.22, 2.7.4.4), no gene assigned.
- dUTP + Cytidine ⇌ CMP + H+ + dUDP in the cytosol. dUTP:cytidine 5'-phosphotransferase (EC 2.7.1.48), encoded by TLET_RS07140.
- dGTP + Cytidine ⇌ CMP + H+ + dGDP in the cytosol. dGTP:cytidine 5'-phosphotransferase (EC 2.7.1.48), encoded by TLET_RS07140.
- Phosphate + Uridine ⇌ Uracil + Ribose 1-phosphate in the cytosol. Uridine:phosphate alpha-D-ribosyltransferase (EC 2.4.2.2, 2.4.2.3), encoded by TLET_RS05065 or (TLET_RS05215 and TLET_RS06865 and TLET_RS07315).
- Uracil + ribose-5-phosphate → H2O + Pseudouridine 5'-phosphate in the cytosol. uracil hydro-lyase (adding D-ribose 5-phosphate;pseudouridine-5'-phosphate-forming) (EC 3.2.-.-, 4.2.1.70), encoded by (TLET_RS03535 and TLET_RS07060) or (TLET_RS05200 and TLET_RS03390 and TLET_RS05245).
- Uracil + PRPP → PPi + H+ + UMP in the cytosol. UMP:diphosphate phospho-alpha-D-ribosyltransferase (EC 2.4.2.9), encoded by TLET_RS00635 and TLET_RS02290.
- Phosphate + Deoxyuridine ⇌ Uracil + deoxyribose-1-phosphate in the cytosol. deoxyuridine:orthophosphate 2-deoxy-D-ribosyltransferase (EC 2.4.2.1, 2.4.2.23, 2.4.2.3), encoded by TLET_RS03660 or TLET_RS05065.
- Phosphate + Cytidine ⇌ Cytosine + Ribose 1-phosphate in the cytosol. Cytidine:orthophosphate alpha-D-ribosyltransferase (EC 2.4.2.2), encoded by TLET_RS05065.
- TTP + Cytidine ⇌ CMP + H+ + dTDP in the cytosol. dTTP:cytidine 5'-phosphotransferase (EC 2.7.1.48), encoded by TLET_RS07140.
- ATP + H+ + dTMP ⇌ ADP + dTDP in the cytosol. ATP:dTMP phosphotransferase (EC 2.7.4.12, 2.7.4.13, 2.7.4.9), encoded by TLET_RS02370.
- dATP + Cytidine ⇌ CMP + H+ + dADP in the cytosol. dATP:cytidine 5'-phosphotransferase (EC 2.7.1.48), encoded by TLET_RS07140.
- H2O + dCMP → Phosphate + Deoxycytidine in the cytosol. 2'-Deoxycytidine 5'-monophosphate phosphohydrolase (EC 3.1.3.-, 3.1.3.5), encoded by TLET_RS04450 and TLET_RS03630.
- H2O + H+ + Deoxycytidine → NH3 + Deoxyuridine in the cytosol. Deoxycytidine aminohydrolase (EC 3.5.4.14, 3.5.4.5), encoded by TLET_RS06585.
- ATP + Deoxyuridine ⇌ ADP + H+ + dUMP in the cytosol. ATP:deoxyuridine 5'-phosphotransferase (EC 2.7.1.21), encoded by TLET_RS07660.
- H2O + dUMP → Phosphate + Deoxyuridine in the cytosol. 2'-Deoxyuridine 5'-monophosphate phosphohydrolase (EC 3.1.3.5), encoded by (TLET_RS03630 and TLET_RS04450) or TLET_RS03520.
- 5-10-Methylenetetrahydrofolate + dUMP → dTMP + Dihydrofolate in the cytosol. 5,10-Methylenetetrahydrofolate:dUMP C-methyltransferase (EC 2.1.1.45), no gene assigned.
- H2O + dTMP → Phosphate + Thymidine in the cytosol. Thymidylate 5'-phosphohydrolase (EC 3.1.3.35, 3.1.3.5), encoded by TLET_RS03630 and TLET_RS04450.
- ATP + Thymidine ⇌ ADP + H+ + dTMP in the cytosol. ATP:thymidine 5'-phosphotransferase (EC 2.7.1.21), encoded by TLET_RS07660.
- PRPP + Orotate → PPi + H+ + Orotidylic acid in the cytosol. Orotidine-5'-phosphate:diphosphate phospho-alpha-D-ribosyl-transferase (EC 2.4.2.10), encoded by TLET_RS09875.
- H+ + Orotidylic acid → CO2 + UMP in the cytosol. orotidine-5'-phosphate carboxy-lyase (UMP-forming) (EC 4.1.1.23), encoded by TLET_RS09880.
- H2O + S-Dihydroorotate ⇌ H+ + N-Carbamoyl-L-aspartate in the cytosol. (S)-Dihydroorotate amidohydrolase (EC 3.5.2.3), encoded by TLET_RS09895.
- H2O + CMP → Phosphate + Cytidine in the cytosol. Cytidine-5'-monophosphate phosphohydrolase (EC 3.1.3.5, 3.1.3.91), encoded by TLET_RS03630 and TLET_RS04450.
- GTP + Cytidine ⇌ GDP + CMP + H+ in the cytosol. GTP:cytidine 5'-phosphotransferase (EC 2.7.1.-, 2.7.1.48), encoded by TLET_RS07140 or TLET_RS02640.
- ATP + Cytidine ⇌ ADP + CMP + H+ in the cytosol. ATP:cytidine 5'-phosphotransferase (EC 2.7.1.-, 2.7.1.213, 2.7.1.48), encoded by TLET_RS07140 or TLET_RS02640.
- UTP + Cytidine ⇌ UDP + CMP + H+ in the cytosol. UTP:cytidine 5'-phosphotransferase (EC 2.7.1.48), encoded by TLET_RS07140 or TLET_RS02640.
- H2O + H+ + Cytidine → NH3 + Uridine in the cytosol. Cytidine aminohydrolase (EC 3.5.4.5), encoded by TLET_RS06585.
- H2O + ATP + L-Glutamine + UTP → ADP + Phosphate + L-Glutamate + CTP + 2 H+ in the cytosol. UTP:L-glutamine amido-ligase (ADP-forming) (EC 6.3.4.2), encoded by TLET_RS10435.
- CTP + trdrd → H2O + dCTP + trdox in the cytosol. 2'-Deoxyuridine 5'-triphosphate:oxydized-thioredoxin 2'-oxidoreductase (EC 1.17.4.2), encoded by TLET_RS02210.
- NADPH + H+ + trdox ⇌ NADP + trdrd in the cytosol. NADPH:oxidized-thioredoxin oxidoreductase (EC 1.6.4.5, 1.8.1.9), encoded by TLET_RS08250 and TLET_RS09595.
- UTP + trdrd → H2O + dUTP + trdox in the cytosol. 2'-Deoxyuridine 5'-triphosphate:oxydized-thioredoxin 2'-oxidoreductase (EC 1.17.4.2), encoded by TLET_RS02210.
- ATP + NH3 + UTP ⇌ ADP + Phosphate + CTP + 2 H+ in the cytosol. UTP:ammonia ligase(ADP-forming) (EC 6.3.4.2), encoded by TLET_RS10435.
- H2O + 2 ATP + L-Glutamine + H2CO3 → 2 ADP + Phosphate + L-Glutamate + 2 H+ + Carbamoylphosphate in the cytosol. hydrogen-carbonate:L-glutamine amido-ligase (ADP-forming, carbamate-phosphorylating) (EC 6.3.5.5), encoded by TLET_RS01890 and TLET_RS01895.
- L-Aspartate + Carbamoylphosphate → Phosphate + H+ + N-Carbamoyl-L-aspartate in the cytosol. Carbamoyl-phosphate:L-aspartate carbamoyltransferase (EC 2.1.3.2), encoded by TLET_RS00710 or TLET_RS00710.